# Protein export - Cutibacterium acnes 6609
KEGG pathway pcn03060
Organism: Cutibacterium acnes 6609 (Prokaryotes > Bacteria > Actinomycetota > Cutibacterium)
Projected from a reference pathway through KEGG orthologs, so not all of it need apply to this organism.
Class: Genetic Information Processing > Folding, sorting and degradation

Genes:
secY (TIB1ST10_09405): preprotein translocase subunit SecY [K03076]
TIB1ST10_09655: preprotein translocase, SecE subunit [K03073]
TIB1ST10_04230: preprotein translocase subunit SecG [K03075]
TIB1ST10_05965: preprotein translocase subunit SecD [K03072]
secF (TIB1ST10_05970): preprotein translocase subunit SecF [K03074]
TIB1ST10_05960: preprotein translocase, YajC subunit [K03210]
TIB1ST10_11960: putative inner membrane protein translocase component YidC [K03217]
TIB1ST10_06855: preprotein translocase subunit SecA [K03070; EC 7.4.2.8]
TIB1ST10_07420: signal recognition particle protein [K03106; EC 3.6.5.4]
TIB1ST10_07430: signal recognition particle-docking protein FtsY [K03110]
TIB1ST10_07100: twin arginine-targeting protein translocase, TatA/E family [K03116]
TIB1ST10_03320: sec-independent translocase [K03117]
TIB1ST10_07095: twin arginine-targeting protein translocase TatC [K03118]
TIB1ST10_07365: signal peptidase I [K03100; EC 3.4.21.89]
TIB1ST10_03960: lipoprotein signal peptidase [K03101; EC 3.4.23.36]
